Nucleotide metabolism - Curtobacterium pomorum
KEGG pathway cpom01232
Organism: Curtobacterium pomorum (Prokaryotes > Bacteria > Actinomycetota > Curtobacterium)
The steps and any description are KEGG's general ones. This genome's genes are matched to them by orthology.
Only part of this genome's gene assignments is listed here.
Class: Pathway map

## Adenine ribonucleotide biosynthesis, IMP => ADP,ATP (module M00049, complete in this genome)
1) IMP => N6-(1,2-Dicarboxyethyl)-AMP. Reaction R01135.
2) N6-(1,2-Dicarboxyethyl)-AMP => AMP. N6-(1,2-Dicarboxyethyl)-AMP <=> Fumarate + AMP (R01083, EC 4.3.2.2). Catalysed by adenylosuccinate lyase: purB (ACGH48_01910).
3) AMP <=> ADP. Reaction R00127 or R00333.
4) ADP <=> ATP. ATP + NDP <=> ADP + Nucleoside triphosphate (R00331, EC 2.7.4.6). Catalysed by nucleoside-diphosphate kinase: ndk (ACGH48_06085).

## Deoxyribonucleotide biosynthesis, ADP/GDP/CDP/UDP => dATP/dGTP/dCTP/dUTP (module M00053, partly present)
1) ADP => dADP. Reaction R02017.
2) dADP <=> dATP. ATP + dADP <=> ADP + dATP (R01137, EC 2.7.4.6). Catalysed by nucleoside-diphosphate kinase: ndk.
3) New starting compound: GDP => dGDP. Reaction R02019.
4) dGDP <=> dGTP. ATP + dGDP <=> ADP + dGTP (R01857, EC 2.7.4.6). Catalysed by nucleoside-diphosphate kinase: ndk.
5) New starting compound: CDP => dCDP. Reaction R02024.
6) dCDP <=> dCTP. ATP + dCDP <=> ADP + dCTP (R02326, EC 2.7.4.6). Catalysed by nucleoside-diphosphate kinase: ndk.
7) New starting compound: UDP <=> dUDP. Reaction R02018.
8) dUDP <=> dUTP. ATP + dUDP <=> ADP + dUTP (R02331, EC 2.7.4.6). Catalysed by nucleoside-diphosphate kinase: ndk.

## Pyrimidine deoxyribonucleotide biosynthesis, UDP => dTTP (module M00938, partly present)
1) UDP <=> dUDP. Reaction R02018.
2) dUDP <=> dUTP. Reaction R02331 (ndk), as in step 8 of module M00053.
3) dUTP => dUMP. dUTP + H2O <=> dUMP + Diphosphate (R02100, EC 3.6.1.23). Catalysed by dUTP diphosphatase: dut (ACGH48_09205).
4) dUMP => dTMP. Reaction R02101 or R06613.
5) dTMP => dTDP. ATP + dTMP <=> ADP + dTDP (R02094, EC 2.7.4.9). Catalysed by dTMP kinase: tmk (ACGH48_12945).
6) dTDP <=> dTTP. ATP + dTDP <=> ADP + dTTP (R02093, EC 2.7.4.6). Catalysed by nucleoside-diphosphate kinase: ndk.

## Guanine ribonucleotide biosynthesis, IMP => GDP,GTP (module M00050, partly present)
1) IMP => Xanthosine 5'-phosphate. Reaction R01130.
2) Xanthosine 5'-phosphate => GMP. ATP + Xanthosine 5'-phosphate + Ammonia <=> AMP + Diphosphate + GMP (R01230, EC 6.3.5.2). Catalysed by GMP synthase (glutamine-hydrolysing): guaA (ACGH48_17265). Alternatively: ATP + Xanthosine 5'-phosphate + L-Glutamine + H2O <=> AMP + Diphosphate + GMP + L-Glutamate (R01231, EC 6.3.5.2). Catalysed by GMP synthase (glutamine-hydrolysing): guaA.
3) GMP <=> GDP. Reaction R00332.
4) GDP <=> GTP. ATP + GDP <=> ADP + GTP (R00330, EC 2.7.4.6). Catalysed by nucleoside-diphosphate kinase: ndk.

## Pyrimidine ribonucleotide biosynthesis, UMP => UDP/UTP,CDP/CTP (module M00052, partly present)
1) UMP <=> UDP. ATP + UMP <=> ADP + UDP (R00158, EC 2.7.4.22). Catalysed by uridylate kinase: pyrH (ACGH48_11715).
2) UDP <=> UTP. ATP + UDP <=> ADP + UTP (R00156, EC 2.7.4.6). Catalysed by nucleoside-diphosphate kinase: ndk.
3) UTP => CTP. Reaction R00571 or R00573.
4) CTP <=> CDP. ATP + CDP <=> ADP + CTP (R00570, EC 2.7.4.6). Catalysed by nucleoside-diphosphate kinase: ndk.

## Further reactions
* IMP => Inosine. IMP + H2O <=> Inosine + Orthophosphate (R01126, EC 3.1.3.5). Catalysed by 5'-nucleotidase: ACGH48_02745.
* AMP => Adenosine. AMP + H2O <=> Adenosine + Orthophosphate (R00183, EC 3.1.3.5). Catalysed by 5'-nucleotidase: ACGH48_02745.
* GMP => Guanosine. GMP + H2O <=> Guanosine + Orthophosphate (R01227, EC 3.1.3.5). Catalysed by 5'-nucleotidase: ACGH48_02745.
* Hypoxanthine => IMP. IMP + Diphosphate <=> Hypoxanthine + 5-Phospho-alpha-D-ribose 1-diphosphate (R01132, EC 2.4.2.8). Catalysed by hypoxanthine phosphoribosyltransferase: hpt (ACGH48_00805).
* dGMP => Deoxyguanosine. dGMP + H2O <=> Deoxyguanosine + Orthophosphate (R01968, EC 3.1.3.5). Catalysed by 5'-nucleotidase: ACGH48_02745.
* Guanine => GMP. GMP + Diphosphate <=> Guanine + 5-Phospho-alpha-D-ribose 1-diphosphate (R01229, EC 2.4.2.8). Catalysed by hypoxanthine phosphoribosyltransferase: hpt.
* Uracil => UMP. UMP + Diphosphate <=> Uracil + 5-Phospho-alpha-D-ribose 1-diphosphate (R00966, EC 2.4.2.9). Catalysed by uracil phosphoribosyltransferase: upp (ACGH48_13495); pyrimidine operon attenuation protein / uracil phosphoribosyltransferase: pyrR (ACGH48_10855).
* UMP => Uridine. UMP + H2O <=> Uridine + Orthophosphate (R00963, EC 3.1.3.5). Catalysed by 5'-nucleotidase: ACGH48_02745.
* CMP => Cytidine. CMP + H2O <=> Cytidine + Orthophosphate (R00511, EC 3.1.3.5). Catalysed by 5'-nucleotidase: ACGH48_02745.
* CMP <=> CDP. ATP + CMP <=> ADP + CDP (R00512, EC 2.7.4.25). Catalysed by CMP/dCMP kinase: cmk (ACGH48_06870).
* dUMP => dUDP. ATP + dUMP <=> ADP + dUDP (R02098, EC 2.7.4.9). Catalysed by dTMP kinase: tmk.
* dUMP => Deoxyuridine. dUMP + H2O <=> Deoxyuridine + Orthophosphate (R02102, EC 3.1.3.5). Catalysed by 5'-nucleotidase: ACGH48_02745.
* dCMP => Deoxycytidine. dCMP + H2O <=> Deoxycytidine + Orthophosphate (R01664, EC 3.1.3.5). Catalysed by 5'-nucleotidase: ACGH48_02745.
* dCMP <=> dCDP. ATP + dCMP <=> ADP + dCDP (R01665, EC 2.7.4.25). Catalysed by CMP/dCMP kinase: cmk.
* dCTP => dUTP. dCTP + H2O <=> dUTP + Ammonia (R02325, EC 3.5.4.13). Catalysed by dCTP deaminase: dcd (ACGH48_02205).
* dTMP => Thymidine. dTMP + H2O <=> Thymidine + Orthophosphate (R01569, EC 3.1.3.5). Catalysed by 5'-nucleotidase: ACGH48_02745.
* Xanthine => Xanthosine 5'-phosphate. Xanthosine 5'-phosphate + Diphosphate <=> Xanthine + 5-Phospho-alpha-D-ribose 1-diphosphate (R02142, EC 2.4.2.8). Catalysed by hypoxanthine phosphoribosyltransferase: hpt.
* Xanthosine 5'-phosphate => Xanthosine. Xanthosine 5'-phosphate + H2O <=> Xanthosine + Orthophosphate (R02719, EC 3.1.3.5). Catalysed by 5'-nucleotidase: ACGH48_02745.
* dIDP <=> dITP. ATP + dIDP <=> ADP + dITP (R03530, EC 2.7.4.6). Catalysed by nucleoside-diphosphate kinase: ndk.
* 2'-Deoxyinosine 5'-phosphate => Deoxyinosine. 2'-Deoxyinosine 5'-phosphate + H2O <=> Deoxyinosine + Orthophosphate (R12958, EC 3.1.3.5). Catalysed by 5'-nucleotidase: ACGH48_02745.
* IDP <=> ITP. ATP + IDP <=> ADP + ITP (R00722, EC 2.7.4.6). Catalysed by nucleoside-diphosphate kinase: ndk.
* dAMP => Deoxyadenosine. dAMP + H2O <=> Deoxyadenosine + Orthophosphate (R02088, EC 3.1.3.5). Catalysed by 5'-nucleotidase: ACGH48_02745.

## Modules complete in this genome
* Adenine ribonucleotide biosynthesis, IMP => ADP,ATP (M00049)
